SRR9220099.asm1 (Gibbons-Lab/2021_microbiome_course_data): Terpenoid backbone biosynthesis
Organism: an organism or community that the file does not name
6 reactions and 4 genes.
The model file names no subsystems; reactions are grouped by the subsystem or pathway that their identifiers have in BiGG, VMH, KEGG or MetaCyc, so a group may be only a fragment of its pathway.

reaction | equation | compartment | EC | gene rule | PMID
MECDPDH4E | 2-C-methyl-D-erythritol 2,4-cyclodiphosphate + Reduced ferredoxin + H+ ⇌ Oxidized ferredoxin + 1-hydroxy-2-methyl-2-(E)-butenyl 4-diphosphate + H2O | cytosol | - | k141_188_35 | -
1-hydroxy-2-methyl-2-(E)-butenyl 4-diphosphate reductase (dmpp) | 1-hydroxy-2-methyl-2-(E)-butenyl 4-diphosphate + H+ + NADPH → Dimethylallyl diphosphate + H2O + NADP+ | cytosol | 1.17.1.2 | k141_174_95 | -
1-hydroxy-2-methyl-2-(E)-butenyl 4-diphosphate reductase (ipdp) | 1-hydroxy-2-methyl-2-(E)-butenyl 4-diphosphate + H+ + NADPH → H2O + Isopentenyl diphosphate + NADP+ | cytosol | 1.17.1.2 | k141_174_95 | -
Geranylgeranyltranstransferase | Geranylgeranyl diphosphate + Isopentenyl diphosphate → All trans Pentaprenyl diphosphate + Diphosphate | cytosol | 2.5.1.81 | k141_113_115 or k141_62_76 | -
Trans pentaprenyltranstransferase | Isopentenyl diphosphate + All trans Pentaprenyl diphosphate → All trans Hexaprenyl diphosphate + Diphosphate | cytosol | 2.5.1.- | k141_113_115 | -
2C-methyl-D-erythritol 2,4 cyclodiphosphate dehydratase | 2-C-methyl-D-erythritol 2,4-cyclodiphosphate + NADPH → 1-hydroxy-2-methyl-2-(E)-butenyl 4-diphosphate + H2O + NADP+ | cytosol | - | k141_188_35 | -

Genes: k141_174_95, k141_113_115, k141_62_76, k141_188_35